EMBL GEMs Prevotella nanceiensis DSM 19126 JCM 15639: Valine, leucine, and isoleucine metabolism
Organism: Prevotella nanceiensis DSM 19126 JCM 15639
4 reactions and 3 genes.
The model file names no subsystems; reactions are grouped by the subsystem or pathway that their identifiers have in BiGG, VMH, KEGG or MetaCyc, so a group may be only a fragment of its pathway.

- 2-Oxoglutarate + L-Isoleucine <-> (S)-3-Methyl-2-oxopentanoate + L-Glutamate in the cytosol. Isoleucine transaminase (EC 2.6.1.42), encoded by A3GM_RS0100410.
- 2-Oxoglutarate + L-Leucine <-> 4-Methyl-2-oxopentanoate + L-Glutamate in the cytosol. Leucine transaminase (EC 2.6.1.67), encoded by A3GM_RS0100410.
- 2-Oxoglutarate + L-Valine <-> 3-Methyl-2-oxobutanoate + L-Glutamate in the cytosol. Valine transaminase (EC 2.6.1.6), encoded by A3GM_RS0100410.
- L-Threonine -> 2-Oxobutanoate + Ammonium in the cytosol. L-threonine deaminase (EC 4.3.1.19), encoded by ilvA or A3GM_RS0110345.

Genes: A3GM_RS0100410, ilvA, A3GM_RS0110345